BW25113 (Rodri-rf/Metabolic_engineering_weird_tests): Pentose phosphate pathway
Organism: Escherichia coli str. K-12 substr. MG1655
12 reactions and 14 genes.
The model file names no subsystems; reactions are grouped by the subsystem or pathway that their identifiers have in BiGG, VMH, KEGG or MetaCyc, so a group may be only a fragment of its pathway.

1. Glucose 6-phosphate dehydrogenase (G6PDH2r), EC 1.1.1.363, 1.1.1.49
   D-Glucose 6-phosphate + Nicotinamide adenine dinucleotide phosphate <=> 6-phospho-D-glucono-1,5-lactone + H+ + Nicotinamide adenine dinucleotide phosphate - reduced  (cytosol)
   Genes: zwf [b1852]
   Rhea 15842, 15843; KEGG R00835; MetaNetX MNXR99907

2. 6-phosphogluconolactonase (PGL), EC 3.1.1.31
   6-phospho-D-glucono-1,5-lactone + H2O => 6-Phospho-D-gluconate + H+  (cytosol)
   Genes: pgl [b0767]
   Rhea 12559, 12556; KEGG R02035; MetaNetX MNXR102539

3. 6-phosphogluconate dehydratase (EDD), EC 4.2.1.12
   6-Phospho-D-gluconate => 2-Dehydro-3-deoxy-D-gluconate 6-phosphate + H2O  (cytosol)
   Genes: edd [b1851]
   Rhea 17280, 17278; KEGG R02036; MetaNetX MNXR97898

4. 2-dehydro-3-deoxy-phosphogluconate aldolase (EDA), EC 4.1.2.14, 4.1.2.55
   2-Dehydro-3-deoxy-D-gluconate 6-phosphate => Glyceraldehyde 3-phosphate + Pyruvate  (cytosol)
   Genes: eda [b1850]
   Rhea 17092, 17091; KEGG R05605; MetaNetX MNXR97897

5. Transaldolase (TALA), EC 2.2.1.2
   Glyceraldehyde 3-phosphate + Sedoheptulose 7-phosphate <=> D-Erythrose 4-phosphate + D-Fructose 6-phosphate  (cytosol)
   Genes: talB [b0008] or talA [b2464]
   Rhea 17056, 17055; KEGG R01827; MetaNetX MNXR104715

6. Sedoheptulose 1,7-bisphosphate D-glyceraldehyde-3-phosphate-lyase (FBA3), EC 4.1.2.13
   Sedoheptulose 1,7-bisphosphate <=> Dihydroxyacetone phosphate + D-Erythrose 4-phosphate  (cytosol)
   Genes: fbaA [b2925]
   Rhea 30167, 30170; KEGG R01829; MetaNetX MNXR99461

7. Transketolase (TKT2), EC 2.2.1.1
   D-Erythrose 4-phosphate + D-Xylulose 5-phosphate <=> D-Fructose 6-phosphate + Glyceraldehyde 3-phosphate  (cytosol)
   Genes: tktA [b2935] or tktB [b2465]
   Rhea 27627, 27628; KEGG R01830; MetaNetX MNXR104869

8. Transketolase (TKT1), EC 2.2.1.1
   Alpha-D-Ribose 5-phosphate + D-Xylulose 5-phosphate <=> Glyceraldehyde 3-phosphate + Sedoheptulose 7-phosphate  (cytosol)
   Genes: tktA [b2935] or tktB [b2465]
   MetaNetX MNXR104868

9. Phosphofructokinase (s7p) (PFK_3), EC 2.7.1.11
   ATP + Sedoheptulose 7-phosphate => ADP + H+ + Sedoheptulose 1,7-bisphosphate  (cytosol)
   Genes: pfkA [b3916]
   Rhea 31445, 31446; KEGG R01843; MetaNetX MNXR102510

10. Phosphogluconate dehydrogenase (GND), EC 1.1.1.44, 1.1.1.351
   6-Phospho-D-gluconate + Nicotinamide adenine dinucleotide phosphate => CO2 + Nicotinamide adenine dinucleotide phosphate - reduced + D-Ribulose 5-phosphate  (cytosol)
   Genes: gnd [b2029]
   Rhea 10116, 10117; KEGG R01528; MetaNetX MNXR100389

11. Ribulose 5-phosphate 3-epimerase (RPE), EC 5.1.3.1
   D-Ribulose 5-phosphate <=> D-Xylulose 5-phosphate  (cytosol)
   Genes: rpe [b3386]
   Rhea 13677, 13680; KEGG R01529; MetaNetX MNXR104083

12. Ribose-5-phosphate isomerase (RPI), EC 5.3.1.6
   Alpha-D-Ribose 5-phosphate <=> D-Ribulose 5-phosphate  (cytosol)
   Genes: rpiA [b2914] or rpiB [b4090]
   MetaNetX MNXR104084

Genes: pfkA, eda, pgl, rpe, talB, talA, tktA, tktB, edd, gnd, zwf, fbaA, rpiA, rpiB